One subsystem of S66_minglc_871_04-11-2021 (andreas-wagner-uzh/community-assembly-2022), a genome-scale metabolic model of an organism or community that the file does not name: 3 reactions.
The model file names no subsystems; reactions are grouped by the subsystem or pathway that their identifiers have in BiGG, VMH, KEGG or MetaCyc, so a group may be only a fragment of its pathway.

- H2O + ADPglucose → AMP + Glucose-1-phosphate in the cytosol. ADPglucose sugarphosphohydrolase, no gene assigned.
- Phosphate + tre → D-Glucose + beta-D-Glucose 1-phosphate in the cytosol. alpha,alpha-Trehalose:orthophosphate beta-D-glucosyltransferase, no gene assigned.
- H2O + CELB → 2 D-Glucose in the cytosol. 1,4-beta-D-Glucan glucohydrolase, no gene assigned.

Subsystem: Starch and sucrose metabolism